Pentose phosphate pathway in Escherichia coli 2729250
Subsystem of AGORA2 Escherichia coli 2729250, a genome-scale metabolic model of Escherichia coli 2729250, version 2.01. It holds 32 reactions and 42 genes.

1. 5-dehydro-D-gluconate reductase, EC 1.1.1.69
   5-Dehydro-D-gluconate + H+ + NADPH <-> D-gluconate + NADP+  (cytosol)

2. Gluconate dehydratase, EC 4.2.1.39
   D-gluconate -> 2-Dehydro-3-deoxy-D-gluconate + H2O  (cytosol)
   Genes: WP_001273741.1

3. gluconokinase, EC 2.7.1.12
   ATP + D-gluconate -> 6-Phospho-D-gluconate + ADP + H+  (cytosol)
   Genes: (WP_000108330.1 or EC2729250_RS19240) or (WP_000108330.1 or EC2729250_RS19240)

4. 6-phosphogluconate dehydratase, EC 4.2.1.12
   6-Phospho-D-gluconate -> 2-Dehydro-3-deoxy-D-gluconate 6-phosphate + H2O  (cytosol)
   Genes: 1116004.3.1611_2.peg

5. 2-dehydro-3-deoxy-phosphogluconate aldolase, EC 4.1.2.14
   2-Dehydro-3-deoxy-D-gluconate 6-phosphate -> Glyceraldehyde 3-phosphate + Pyruvate  (cytosol)

6. 2-Deoxy-D-ribose-5-phosphate acetaldehyde-lyase, EC 4.1.2.4
   2-deoxy-D-ribose 5-phosphate(2-) <-> Acetaldehyde + Glyceraldehyde 3-phosphate  (cytosol)
   Genes: EC2729250_RS24555

7. Transaldolase, EC 2.2.1.2
   Glyceraldehyde 3-phosphate + Sedoheptulose 7-phosphate <-> D-Erythrose 4-phosphate + D-Fructose 6-phosphate  (cytosol)
   Genes: 1116004.3.2657_41.peg or 1116004.3.3_41.peg

8. Sedoheptulose 1,7-bisphosphate D-glyceraldehyde-3-phosphate-lyase, EC 4.1.2.13
   Sedoheptulose 1,7-bisphosphate <-> Dihydroxyacetone phosphate + D-Erythrose 4-phosphate  (cytosol)
   Genes: EC2729250_RS16175 or EC2729250_RS11730

9. Transketolase, EC 2.2.1.1
   D-Erythrose 4-phosphate + D-xylulose 5-phosphate(2-) <-> D-Fructose 6-phosphate + Glyceraldehyde 3-phosphate  (cytosol)
   Genes: 1116004.3.2658_42.peg or 1116004.3.3212_42.peg

10. D-xylulose-5-phosphate:thiamin diphosphate glycolaldehydetransferase
   H+ + Thiamine diphosphate + D-xylulose 5-phosphate(2-) <-> alpha,beta-Dihydroxyethyl-ThDP + Glyceraldehyde 3-phosphate  (cytosol)
   Genes: WP_000006806.1

11. Transketolase, EC 2.2.1.1
   alpha-D-Ribose 5-phosphate + D-xylulose 5-phosphate(2-) <-> Glyceraldehyde 3-phosphate + Sedoheptulose 7-phosphate  (cytosol)
   Genes: 1116004.3.2658_42.peg or 1116004.3.3212_42.peg

12. ATPSedoheptulose 7-phosphate 1-phosphotransferase, EC 2.7.1.11
   ATP + Sedoheptulose 7-phosphate -> ADP + H+ + Sedoheptulose 1,7-bisphosphate  (cytosol)
   Genes: EC2729250_RS21775

13. Phosphogluconate Dehydrogenase, EC 1.1.1.351, 1.1.1.44
   6-Phospho-D-gluconate + NADP+ -> CO2 + NADPH + D-ribulose 5-phosphate(2-)  (cytosol)
   Genes: 1116004.3.2232_18.peg

14. Ribulose 5-Phosphate 3-Epimerase, EC 5.1.3.1
   D-ribulose 5-phosphate(2-) <-> D-xylulose 5-phosphate(2-)  (cytosol)
   Genes: (EC2729250_RS18975 or WP_000816280.1) or (EC2729250_RS11355 or WP_001100786.1)

15. Ribose-5-Phosphate Isomerase, EC 5.3.1.6
   alpha-D-Ribose 5-phosphate <-> D-ribulose 5-phosphate(2-)  (cytosol)
   Genes: 1116004.3.4497_40.peg

16. Deoxyribokinase, EC 2.7.1.15
   ATP + 2-deoxy-D-ribose -> 2-deoxy-D-ribose 5-phosphate(2-) + ADP + H+  (cytosol)
   Genes: WP_001300603.1 or EC2729250_RS20910 or WP_000621656.1

17. 2-Deoxy-D-Ribose 1-Phosphate 1, 5-Phosphomutase Ec:5.4.2.7
   2-Deoxy-D-ribose 1-phosphate <-> 2-deoxy-D-ribose 5-phosphate(2-)  (cytosol)
   Genes: (WP_000816471.1 or WP_000090635.1 or EC2729250_RS24565) or EC2729250_RS23040

18. beta-D-Glucose-6-phosphateNADP+ 1-oxoreductase, EC 1.1.1.49
   beta-D-glucose 6-phosphate + NADP+ <-> 6-phospho-D-glucono-1,5-lactone + H+ + NADPH  (cytosol)
   Genes: 1116004.3.1610_46.peg

19. 6-Phosphogluconolactonase, EC 3.1.1.31
   6-phospho-D-glucono-1,5-lactone + H2O -> 6-Phospho-D-gluconate + H+  (cytosol)
   Genes: 1116004.3.743_32.peg

20. glucose 6-phosphate dehydrogenase
   D-Glucose 6-phosphate + NADP+ -> 6-phospho-D-glucono-1,5-lactone + H+ + NADPH  (cytosol)
   Genes: 1116004.3.1610_46.peg

21. Glucose dehydrogenase (ubiquinone-8 as acceptor), periplasmatic
   D-glucose [periplasm] + H2O [periplasm] + Ubiquinone-8 [cytosol] -> D-gluconate [periplasm] + H+ [periplasm] + Ubiquinol-8 [cytosol]

22. D-glucose:ubiquinone oxidoreductase
   D-glucose + Ubiquinone-8 -> Gluconolactone + Ubiquinol-8  (cytosol)
   Genes: WP_001736121.1

23. beta-D-Glucose:quinone 1-oxoreductase (menaquinone)
   beta D-glucose + Menaquinone 8 <-> Gluconolactone + Menaquinol 8  (cytosol)
   Genes: 1116004.3.117_17.peg

24. beta-D-Glucose:quinone 1-oxoreductase (ubiquinone), irreversible
   beta D-glucose + Ubiquinone-8 -> Gluconolactone + Ubiquinol-8  (cytosol)
   Genes: 1116004.3.117_17.peg

25. ATP:Sedoheptulose 1-Phosphotransferase, EC 2.7.1.3
   Sedoheptulose + ATP <-> Sedoheptulose 1-phosphate + ADP + H+  (cytosol)
   Genes: EC2729250_RS22125

26. L-idonate 5-dehydrogenase, EC 1.1.1.264
   5-Dehydro-D-gluconate + H+ + NADH <-> L-Idonate + NAD+  (cytosol)

27. Phosphopentomutase, EC 5.4.2.-, 5.4.2.2, 5.4.2.7
   alpha-D-Ribose 1-phosphate <-> alpha-D-Ribose 5-phosphate  (cytosol)
   Genes: (EC2729250_RS24565 or WP_000090635.1 or WP_000816471.1) or (WP_000775799.1 or EC2729250_RS07630) or EC2729250_RS23040

28. Phosphoribosylpyrophosphate Synthetase, EC 2.7.6.1
   ATP + alpha-D-Ribose 5-phosphate <-> AMP + H+ + 5-Phospho-alpha-D-ribose 1-diphosphate  (cytosol)
   Genes: WP_001298109.1 or EC2729250_RS06930

29. Ribokinase, EC 2.7.1.15
   ATP + D-ribose -> ADP + H+ + alpha-D-Ribose 5-phosphate  (cytosol)
   Genes: WP_001300603.1 or WP_000621656.1 or EC2729250_RS20910

30. D-Ribulokinase, EC 2.7.1.47
   ATP + D-ribulose -> ADP + H+ + D-ribulose 5-phosphate(2-)  (cytosol)
   Genes: (EC2729250_RS00290 or WP_000951778.1) or (WP_000551481.1 or EC2729250_RS15465) or (EC2729250_RS11765 or WP_001195602.1)

31. L-ribulokinase (L-ribulose), EC 2.7.1.16
   ATP + L-Ribulose -> ADP + H+ + L-Ribulose 5-phosphate  (cytosol)
   Genes: WP_000951778.1 or EC2729250_RS00290

32. Xylulokinase, EC 2.7.1.17
   ATP + D-xylulose -> ADP + H+ + D-xylulose 5-phosphate(2-)  (cytosol)
   Genes: EC2729250_RS19800